KBase model GCF_000025565.1: Exchange and demand reactions
Organism: Enterobacter cloacae subsp. cloacae ATCC 13047
160 reactions.

Boundary reactions, extracellular space, leaves the system: Gly-Gln; L-Serine; Amylotriose; GLCN; BET; Gly-Cys; D-Alanine; L-Aspartate; Cytosine; D-Mannitol; D-mannose-6-phosphate; Ubiquinone-8; L-methionine R-oxide; Sulfoacetate; Deoxyguanosine; hexanesulfonate; Gly-Met; Taurine; Thymidine; Spermidine; Maltohexaose; L-Cysteate; Inosine; gly-asp-L; Vitamin B12; N-Acetyl-D-glucosamine; CELB; L-Alanine; Fumarate; D-Glucarate; Deoxycytidine; Gly-Phe; Ornithine; Thyminose; Glycerol-3-phosphate; Isethionate; Thiamin; D-Methionine; Phenylpropanoate; Sorbitol; Hg2+; L-Threonine; Sucrose; Maltose; Nitrite; MOPS; Ala-His; Adenosine; Uracil; Ursin; Uridine; Cys-Gly; H2S2O3; L-Malate; L-Glutamine; L-Valine; Ala-Gln; Cd2+; Cbl; L-alanylglycine; D-Galacturonate; Ala-Leu; LACT; L-Methionine S-oxide; L-Glutamate; GLUM; L-Histidine; L-Arabinose; Pb; L-Methionine; PAN; Allantoin; Arsenate; CO2; Succinate; Vitamin B12r; L-Arginine; Gly-Tyr; Guanosine; Galactose; (R)-3-Hydroxybutanoate; ala-L-asp-L; Gly-Leu; methanesulfonate; ala-L-glu-L; L-Lysine; Nitrate; Ferrichrome; gly-glu-L; Cytidine; Deoxyadenosine; met-L-ala-L; Glucuronate; ocdca; D-Mucic acid; L-Tyrosine; Deoxyinosine; Palmitate; L-Tryptophan; Xylose; D-Galactonate; L-Leucine; L-Fucose 1-phosphate; Ubiquinol-8; 4-Hydroxy-benzylalcohol; D-Ribose; Arsenite; gly-pro-L; Myristic acid; Glycerol; PPi; Putrescine; TRHL; L-Proline; 2-keto-3-deoxygluconate; Deoxyuridine; ethanesulfonate; Glycine; Salicin; L-Isoleucine; Dulcose; D-Mannose; L-Phenylalanine; L-Lactate; XAN; 2-Oxoglutarate; Nicotinamide ribonucleotide; HYXN; D-Serine; L-Rhamnose; butanesulfonate; Choline; Formate; ala-L-Thr-L; gly-asn-L; Citrate; D-glucose-6-phosphate; D-Fructose.

Boundary reactions, extracellular space, both ways: Fe2+; Ni2+; Ca2+; O2; H+; Sulfate; Mn2+; Cl-; fe3; K+; Co2+; Phosphate; Cu2+; Zn2+; Mg; D-Glucose; NH3; Na+; H2O.

Boundary reactions, cytosol, leaves the system: Biomass; glycogen(n-1); S-Adenosyl-4-methylthio-2-oxobutanoate.